One subsystem of Lactobacillus rhamnosus LOCK900 (Tjmoutinho/Lactobacillus), a genome-scale metabolic model of Lacticaseibacillus rhamnosus: 4 reactions and 3 genes.
The model file names no subsystems; reactions are grouped by the subsystem or pathway that their identifiers have in BiGG, VMH, KEGG or MetaCyc, so a group may be only a fragment of its pathway.

- Palmitoyl-CoA + Retinol ⇌ CoA + Retinol palmitate in the cytosol. Palmitoyl-CoA:retinol O-acyltransferase (EC 2.3.1.76), encoded by 1316933_._3_._peg_._888.
- Retinol + Acyl-CoA ⇌ CoA + H+ + Retinyl ester in the cytosol. Acyl-CoA:retinol O-acyltransferase (EC 2.3.1.76), encoded by 1316933_._3_._peg_._888.
- NAD + Retinol ⇌ NADH + H+ + Retinal in the cytosol. Retinol:NAD+ oxidoreductase (EC 1.1.1.1, 1.1.1.105), encoded by 1316933_._3_._peg_._2617 or 1316933_._3_._peg_._699.
- Palmitoyl-CoA + 11-cis-Retinol ⇌ CoA + 11-cis-Retinyl palmitate in the cytosol. Palmitoyl-CoA:retinol O-acyltransferase (EC 2.3.1.76), encoded by 1316933_._3_._peg_._888.

Genes: 1316933_._3_._peg_._888, 1316933_._3_._peg_._2617, 1316933_._3_._peg_._699

Subsystem: Retinol metabolism